One subsystem of Path2Models BMID000000142022, a genome-scale metabolic model of Methylacidiphilum infernorum (isolate V4): 6 reactions and 6 genes.
The model assigns no subsystems; reactions are grouped by the KEGG pathway of their KEGG reaction, so a group may be only a fragment of its pathway. Arrows are two-way because the pipeline did not curate directions.

1. D-glyceraldehyde-3-phosphate aldose-ketose-isomerase, EC 5.3.1.1
   glycerone phosphate ⇌ D-glyceraldehyde 3-phosphate  (intracellular)
   Genes: Minf_1031 or MetaCyc_GJEI_1054_MONOMER
   KEGG R01015

2. 1D-myo-Inositol 3-phosphate phosphohydrolase, EC 3.1.3.25
   H2O + 1D-myo-inositol 3-phosphate(2-) ⇌ myo-inositol + phosphate  (intracellular)
   Genes: Minf_2308
   KEGG R01187

3. 1D-myo-Inositol 4-phosphate phosphohydrolase, EC 3.1.3.25
   H2O + 1D-myo-inositol 4-phosphate(2-) ⇌ myo-inositol + phosphate  (intracellular)
   Genes: Minf_2308
   KEGG R01186

4. 1D-myo-Inositol 1-phosphate phosphohydrolase, EC 3.1.3.25
   H2O + 1D-myo-inositol 1-phosphate(2-) ⇌ myo-inositol + phosphate  (intracellular)
   Genes: Minf_2308
   KEGG R01185

5. 1-Phosphatidyl-D-myo-inositol inositolphosphohydrolase, EC 3.1.4.3, 4.6.1.13
   H2O + a 1-phosphatidyl-1D-myo-inositol ⇌ 1,2-diacyl-sn-glycerol + 1D-myo-inositol 1-phosphate(2-)  (intracellular)
   Genes: Minf_0115
   KEGG R03332

6. 1-Phosphatidyl-1D-myo-inositol-4,5-bisphosphate inositoltrisphosphohydrolase, EC 3.1.4.11
   H2O + 1-phosphatidyl-1D-myo-inositol 3,4-bisphosphate ⇌ H(+) + 1D-myo-inositol 1,4,5-trisphosphate + 1,2-diacyl-sn-glycerol  (intracellular)
   Genes: MetaCyc_GJEI_120_MONOMER or MetaCyc_GJEI_125_MONOMER
   KEGG R03435

Subsystem: Inositol phosphate metabolism